One subsystem of SRR9205777.asm1 (Gibbons-Lab/2021_microbiome_course_data), a genome-scale metabolic model of an organism or community that the file does not name: 8 reactions and 15 genes.
The model file names no subsystems; reactions are grouped by the subsystem or pathway that their identifiers have in BiGG, VMH, KEGG or MetaCyc, so a group may be only a fragment of its pathway.

reaction | equation | compartment | EC | gene rule | PMID
Glutaminase | L-Glutamine + H2O -> L-Glutamate + Ammonium | periplasm | 1.4.1.13, 1.4.7.1, 3.5.1.2, 3.5.1.38, 4.3.3.6, 6.3.4.2, 6.3.5.2, 6.3.5.4, 6.3.5.5 | k141_29_60 or k141_81_127 | -
Glutamine synthetase | ATP + L-Glutamate + Ammonium -> ADP + L-Glutamine + H+ + Phosphate | cytosol | 6.3.1.2 | k141_16_66 | -
Glutaminase | L-Glutamine + H2O -> L-Glutamate + Ammonium | cytosol | 1.4.1.13, 1.4.7.1, 3.5.1.2, 3.5.1.38, 4.3.3.6, 6.3.4.2, 6.3.5.2, 6.3.5.4, 6.3.5.5 | k141_29_54 or k141_29_6 or k141_29_7 or k141_38_105 or k141_38_122 or k141_66_16 or k141_81_127 | -
Glutamate Decarboxylase | L-Glutamate + H+ -> 4-Aminobutanoate + CO2 | cytosol | 4.1.1.15 | k141_17_22 or k141_66_17 | -
Glutamate dehydrogenase  NAD | L-Glutamate + H2O + NAD+ <-> 2-Oxoglutarate + H+ + NADH + Ammonium | cytosol | 1.4.1.2, 1.4.1.3, 1.4.1.4 | k141_35_157 | -
Glutamate dehydrogenase (NADP) | L-Glutamate + H2O + NADP+ <-> 2-Oxoglutarate + H+ + NADPH + Ammonium | cytosol | 1.4.1.13, 1.4.1.3, 1.4.1.4 | k141_35_157 or (k141_29_9 and k141_38_105) | -
Glutamate synthase  NADH2 | 2-Oxoglutarate + L-Glutamine + H+ + NADH -> 2 L-Glutamate + NAD+ | cytosol | 1.4.1.14 | k141_25_133 or k141_29_9 or k141_38_105 or (k141_29_10 and k141_29_9) | -
Glutamate synthase (NADPH) | 2-Oxoglutarate + L-Glutamine + H+ + NADPH -> 2 L-Glutamate + NADP+ | cytosol | 1.4.1.13 | k141_25_133 or k141_29_9 or k141_38_105 or (k141_29_10 and k141_29_9) or (k141_29_9 and k141_38_105) | -

Genes: k141_16_66, k141_17_22, k141_66_17, k141_35_157, k141_29_9, k141_38_105, k141_29_54, k141_29_6, k141_29_7, k141_38_122, k141_66_16, k141_81_127, k141_29_60, k141_25_133, k141_29_10

Subsystem: Glutamate metabolism